Arginine and proline metabolism in Streptococcus mutans TCI 191
Subsystem of AGORA2 Streptococcus mutans TCI 191, a genome-scale metabolic model of Streptococcus mutans TCI 191, version 2.01. It holds 23 reactions and 27 genes.

- 5-Deoxyadenosine + Water => 5-deoxyribose + Adenine in the cytosol. 5-deoxyadenosine nuclosidase, no gene assigned.
- N(2)-acetyl-L-ornithine + 2-Oxoglutarate <=> 2-acetamido-5-oxopentanoate + L-glutamate in the cytosol. acetylornithine transaminase (EC 2.6.1.11), encoded by WP_002267135.1 or K9I_RS0102870.
- ATP + L-glutamate => ADP + L-Glutamate 5-phosphate in the cytosol. glutamate 5-kinase (EC 2.7.2.11), encoded by K9I_RS0101895 or proB.
- L-Glutamate 5-phosphate + proton + Nicotinamide adenine dinucleotide phosphate - reduced <=> L-Glutamate 5-semialdehyde + Nicotinamide adenine dinucleotide phosphate + hydrogenphosphate in the cytosol. Glutamate-5-semialdehyde dehydrogenase, reversible (EC 1.2.1.41), encoded by K9I_RS0101900.
- N(2)-acetyl-L-ornithine + L-glutamate <=> N-acetyl-L-glutamate(2-) + Ornithine in the cytosol. ornithine transacetylase (EC 2.3.1.35), encoded by K9I_RS0102860.
- N-acetyl-L-glutamate(2-) + ATP => N-acetyl-L-gamma-glutamyl phosphate(3-) + ADP in the cytosol. acetylglutamate kinase (EC 2.7.2.8), encoded by (K9I_RS0102865 or WP_002296759.1) or (K9I_RS0102865 or WP_002296759.1).
- 4-Aminobutanoate + L-arginine <=> 4-Guanidinobutanoate + Ornithine in the cytosol. L-Arginine:glycine amidinotransferase, encoded by K9I_RS0102095.
- S-Adenosyl-L-methionine + proton => S-Adenosylmethioninamine + Carbon dioxide in the cytosol. Adenosylmethionine Decarboxylase (EC 4.1.1.50), no gene assigned.
- agmatinium(2+) + Water => N-Carbamoylputrescine + Ammonium in the cytosol. Agmantine deiminase (EC 3.5.3.12), encoded by K9I_RS0101045 or WP_019313048.1.
- 4-Guanidinobutanamide + Water => 4-Guanidinobutanoate + Ammonium in the cytosol. amidase (EC 3.5.1.4), encoded by K9I_RS0108350.
- Water + 2-Phenylacetamide => Ammonium + phenylacetate in the cytosol. amidase (EC 3.5.1.4), encoded by K9I_RS0108350.
- Acetamide + Water => Acetate + Ammonium in the cytosol. amidase (EC 3.5.1.4), encoded by K9I_RS0108350.
- Acrylamide + Water => acrylate + Ammonium in the cytosol. amidase (EC 3.5.1.4), encoded by K9I_RS0108350.
- ATP + Carbon dioxide + Ammonium <=> ADP + Carbamoyl phosphate + 2 proton in the cytosol. Carbamate kinase (EC 2.7.2.2), encoded by K9I_RS0101050 or arcC.
- N(2)-acetyl-L-ornithine + Carbamoyl phosphate => N-Acetyl-L-citrulline + hydrogenphosphate in the cytosol. N-acetylornithine carbamoyltransferase (EC 2.1.3.9), encoded by WP_002293783.1 or K9I_RS0101165.
- 2-Oxoglutarate + erythro-4-hydroxy-L-glutamate(1-) => 4-hydroxy-2-oxoglutarate(2-) + L-glutamate in the cytosol. L-Erythro-4-Hydroxyglutamate:2-Oxoglutarate Aminotransferase (EC 2.6.1.1), encoded by WP_019313298.1 or K9I_RS0103490 or K9I_RS0102765 or K9I_RS0105745.
- gamma-glutamyl-gamma-butyraldehyde + Water + Nicotinamide adenine dinucleotide phosphate <=> gamma-glutamyl-gamma aminobutyric acid + 2 proton + Nicotinamide adenine dinucleotide phosphate - reduced in the cytosol. gamma-glutamyl-gamma aminobutyric acid dehydrogenase (EC 1.2.1.-), encoded by K9I_RS0104260 or WP_002264294.1.
- gamma-glutamyl-gamma-butyraldehyde + Water + Nicotinamide adenine dinucleotide <=> gamma-glutamyl-gamma aminobutyric acid + 2 proton + Nicotinamide adenine dinucleotide - reduced in the cytosol. Gamma-glutamyl-gamma aminobutyric acid dehydrogenase, NAD (EC 1.2.1.-), encoded by WP_002264294.1 or K9I_RS0104260.
- 5-Methylthioadenosine + Water => 5-Methylthio-D-ribose + Adenine in the cytosol. methylthioadenosine nucleosidase (EC 3.2.2.16), encoded by K9I_RS0107060 and K9I_RS0107060.
- Nicotinamide adenine dinucleotide phosphate + L-proline <=> 1-Pyrroline-5-carboxylate + 2 proton + Nicotinamide adenine dinucleotide phosphate - reduced in the cytosol. L-ProlineNADP+ 5-oxidoreductase (EC 1.5.1.2), encoded by K9I_RS0108520 or WP_002263447.1.
- Nicotinamide adenine dinucleotide + L-proline => 1-Pyrroline-5-carboxylate + 2 proton + Nicotinamide adenine dinucleotide - reduced in the cytosol. L-ProlineNAD+ 5-Oxidoreductase (EC 1.5.1.2, 1.5.99.8), encoded by K9I_RS0108520 or WP_002263447.1.
- Putrescine + Spermidine <=> trimethylenediaminium + Homospermidine in the cytosol. Spermidine:putrescine 4-aminobutyltransferase, encoded by K9I_RS0107270 or WP_019313372.1.
- 2 Putrescine <=> Homospermidine + Ammonium in the cytosol. Putrescine:putrescine 4-aminobutyltransferase (ammonia-forming), encoded by WP_019313372.1 or K9I_RS0107270.

Genes: K9I_RS0102865, WP_002296759.1, WP_002293783.1, K9I_RS0101165, WP_002267135.1, K9I_RS0102870, K9I_RS0101045, WP_019313048.1, K9I_RS0108350, K9I_RS0102095, K9I_RS0101050, arcC, WP_019313298.1, K9I_RS0103490, K9I_RS0102765, K9I_RS0105745, K9I_RS0101900, K9I_RS0104260, WP_002264294.1, K9I_RS0101895, proB, K9I_RS0107060, K9I_RS0102860, K9I_RS0108520, WP_002263447.1, K9I_RS0107270, WP_019313372.1